Beta oxidation of di-unsaturated fatty acids (n-6) (mitochondrial) in Homo sapiens
Subsystem of model_modified (SysBioChalmers/EnzymeConstrained_humanModels), a genome-scale metabolic model of Homo sapiens. It holds 19 reactions and 15 genes.

reaction | equation | compartment | EC | gene rule | PMID
HMR_3275 | FAD + linoleoyl-CoA => FADH2 + trans,cis,cis-2,9,12-octadecatrienoyl-CoA | mitochondria | 1.3.8.7, 1.3.8.8, 1.3.8.9, 1.3.99.- | ACADVL or ACADL or ACADM or ACAD9 | -
HMR_3277 | H2O + trans,cis,cis-2,9,12-octadecatrienoyl-CoA => (3S)-3-hydroxylinoleoyl-CoA | mitochondria | 4.2.1.17 | HADHA or ECHS1 | -
HMR_3278 | (3S)-3-hydroxylinoleoyl-CoA + NAD+ => 3-oxolinoleoyl-CoA + H+ + NADH | mitochondria | 1.1.1.35, 1.1.1.211 | HSD17B10 or HADHA or HADH | -
HMR_3279 | 3-oxolinoleoyl-CoA + CoA => acetyl-CoA + cis,cis-palmito-7,10-dienoyl-CoA | mitochondria | 2.3.1.16, 1.1.1.211 | HADHA or HADHB or ACAA2 | -
HMR_3280 | cis,cis-palmito-7,10-dienoyl-CoA + FAD => FADH2 + trans,cis,cis-2,7,10-hexadecatrienoyl-CoA | mitochondria | 1.3.8.7, 1.3.8.8, 1.3.8.9, 1.3.99.- | ACADVL or ACADL or ACADM or ACAD9 | -
HMR_3281 | H2O + trans,cis,cis-2,7,10-hexadecatrienoyl-CoA => (3S)-3-hydroxy-cis,cis-palmito-7,10-dienoyl-CoA | mitochondria | 4.2.1.17 | HADHA or ECHS1 | -
HMR_3282 | (3S)-3-hydroxy-cis,cis-palmito-7,10-dienoyl-CoA + NAD+ => 3-oxo-cis,cis-7,10-hexadecadienoyl-CoA + H+ + NADH | mitochondria | 1.1.1.35, 1.1.1.211 | HSD17B10 or HADHA or HADH | -
HMR_3283 | 3-oxo-cis,cis-7,10-hexadecadienoyl-CoA + CoA => acetyl-CoA + cis,cis-myristo-5,8-dienoyl-CoA | mitochondria | 2.3.1.16, 1.1.1.211 | HADHA or HADHB or ACAA2 | -
HMR_3284 | cis,cis-myristo-5,8-dienoyl-CoA + FAD => FADH2 + trans-2-cis,cis-5,8-tetradecatrienoyl-CoA | mitochondria | 1.3.8.7, 1.3.8.8, 1.3.8.9, 1.3.99.- | ACADVL or ACADL or ACADM or ACAD9 | -
HMR_3285 | H2O + trans-2-cis,cis-5,8-tetradecatrienoyl-CoA => 3(S)-hydroxy-(5Z,8Z)-tetradecadienoyl-CoA | mitochondria | 4.2.1.17 | HADHA or ECHS1 | -
HMR_3286 | 3(S)-hydroxy-(5Z,8Z)-tetradecadienoyl-CoA + NAD+ => 3-oxo-cis,cis-5,8-tetradecadienoyl-CoA + H+ + NADH | mitochondria | 1.1.1.35, 1.1.1.211 | HSD17B10 or HADHA or HADH | -
HMR_3287 | 3-oxo-cis,cis-5,8-tetradecadienoyl-CoA + CoA => acetyl-CoA + cis,cis-3,6-dodecadienoyl-CoA | mitochondria | 2.3.1.16, 1.1.1.211 | HADHA or HADHB or ACAA2 | -
HMR_3288 | cis,cis-3,6-dodecadienoyl-CoA + FAD => FADH2 + trans,cis-lauro-2,6-dienoyl-CoA | mitochondria | 5.3.3.8, 5.3.3.- | ECH1 or ECI1 or ECI2 | -
HMR_3290 | H2O + trans,cis-lauro-2,6-dienoyl-CoA => (3S)-3-hydroxydodec-cis-6-enoyl-CoA | mitochondria | 4.2.1.17 | HADHA or ECHS1 | -
HMR_3292 | (3S)-3-hydroxydodec-cis-6-enoyl-CoA + NAD+ => 3-oxolaur-6-cis-enoyl-CoA + H+ + NADH | mitochondria | 1.1.1.35, 1.1.1.211 | HSD17B10 or HADHA or HADH | -
HMR_3293 | 3-oxolaur-6-cis-enoyl-CoA + CoA => 4-cis-decenoyl-CoA + acetyl-CoA | mitochondria | 2.3.1.16, 1.1.1.211 | HADHA or HADHB or ACAA2 | -
HMR_3294 | 4-cis-decenoyl-CoA + FAD => 2-trans-4-cis-decadienoyl-CoA + FADH2 | mitochondria | 1.3.8.7, 1.3.8.8, 1.3.8.9, 1.3.99.- | ACADVL or ACADL or ACADM or ACAD9 | -
HMR_3296: 2, 4-Dienoyl Coenzyme A Reductase (NADPH) | 2-trans-4-cis-decadienoyl-CoA + NAD+ => H+ + NADH + trans-3-decenoyl-CoA | mitochondria | 1.3.1.34 | DECR1 or DECR2 | -
HMR_3298 | (2E)-decenoyl-CoA <=> trans-3-decenoyl-CoA | mitochondria | 5.3.3.8 | ECI1 or ECI2 | -